Lactobacillus crispatus strain UMNLC16 (Tjmoutinho/Lactobacillus): Porphyrin and chlorophyll metabolism
Organism: Lactobacillus crispatus
24 reactions and 1 gene.
The model file names no subsystems; reactions are grouped by the subsystem or pathway that their identifiers have in BiGG, VMH, KEGG or MetaCyc, so a group may be only a fragment of its pathway.

1. L-Glutamate:tRNA(Glu) ligase (AMP-forming), EC 6.1.1.17, 6.1.1.24
   ATP + L-Glutamate + tRNA-Glu -> PPi + AMP + H+ + L-Glutamyl-tRNA-Glu  (cytosol)
   Genes: 47770__SBML_DOTQSBML_DOT__peg_._87

2. precorrin-6A reductase, EC 1.3.1.54
   NADP + Cobalt-precorrin 6B -> NADPH + H+ + Cobalt-precorrin 6  (cytosol)

3. sirohydrochlorin cobalt-lyase, EC 4.99.1.3
   2 H+ + Cobalt-precorrin 2 -> Co2+ + Sirohydrochlorin  (cytosol)

4. S-Adenosyl-L-methionine:uroporphyrin-III C-methyltransferase, EC 4.99.1.4
   Sirohydrochlorin + Fe2+ -> 2 H+ + Siroheme  (cytosol)

5. protoheme ferro-lyase (protoporphyrin-forming), EC 4.99.1.1
   Heme + 2 H+ -> Protoporphyrin + Fe2+  (cytosol)

6. Protoporphyrinogen-IX:oxygen oxidoreductase, EC 1.3.3.4
   6 H2O + 2 Protoporphyrin -> 3 O2 + 2 ProtoporphyrinogenIX  (cytosol)

7. Coproporphyrinogen:oxygen oxidoreductase(decarboxylating), EC 1.3.3.3
   2 H2O + 2 CO2 + ProtoporphyrinogenIX -> O2 + 2 H+ + CoproporphyrinogenIII  (cytosol)

8. Uroporphyrinogen-III carboxy-lyase, EC 4.1.1.37
   4 CO2 + CoproporphyrinogenIII -> 4 H+ + UroporphyrinogenIII  (cytosol)

9. S-Adenosyl-L-methionine:uroporphyrin-III C-methyltransferase, EC 2.1.1.107
   2 S-Adenosyl-L-methionine + UroporphyrinogenIII -> 2 S-Adenosyl-homocysteine + H+ + Precorrin 2  (cytosol)

10. cobalt-precorrin-4 methyltransferase, EC 2.1.1.133
   S-Adenosyl-homocysteine + H+ + Cobalt-precorrin 5 -> S-Adenosyl-L-methionine + Cobalt-precorrin 4  (cytosol)

11. precorrin-3B C17-methyltransferase, EC 2.1.1.131
   S-Adenosyl-homocysteine + Cobalt-precorrin 4 -> S-Adenosyl-L-methionine + Cobalt-precorrin 3  (cytosol)

12. S-Adenosyl-L-methionine:uroporphyrin-III C-methyltransferase, EC 1.3.1.76
   NAD + Precorrin 2 -> NADH + 2 H+ + Sirohydrochlorin  (cytosol)

13. Nicotinate-nucleotide:dimethylbenzimidazole phospho-D-ribosyltransferase, EC 2.4.2.21
   Nicotinate ribonucleotide + Dimethylbenzimidazole -> H+ + Niacin + alpha-Ribazole 5'-phosphate  (cytosol)

14. alpha-ribazole 5-phosphate phosphatase, EC 3.1.3.73
   H2O + alpha-Ribazole 5'-phosphate -> Phosphate + alpha-Ribazole  (cytosol)

15. Adenosylcobalamin 5'-phosphate synthase, EC 2.7.8.26
   alpha-Ribazole + Adenosylcobinamide-GDP -> H+ + GMP + Calomide  (cytosol)

16. cobyrinate:L-glutamine amido-ligase (ADP-forming), EC 6.3.5.11
   2 ADP + 2 Phosphate + 2 L-Glutamate + 2 H+ + Cob(II)yrinate diamide -> 2 H2O + 2 ATP + 2 L-Glutamine + Cobyrinate  (cytosol)

17. precorrin-8X methylmutase, EC 5.4.1.2, 5.4.99.60
   Cobyrinate -> 2 H+ + Cobalt-precorrin 8  (cytosol)

18. Fe(II):oxygen oxidoreductase, EC 1.16.3.1
   2 H2O + 4 fe3 -> O2 + 4 H+ + 4 Fe2+  (cytosol)

19. ATP:cobinamide Cobeta-adenosyltransferase, EC 2.5.1.17
   ATP + H+ + Cobinamide -> Triphosphate + Adenosyl cobinamide  (cytosol)

20. ATP:cob(I)yrinic acid-a,c-diamide Cobeta-adenosyltransferase, EC 2.5.1.17
   Triphosphate + Adenosyl cobyrinate diamide -> ATP + H+ + Cob(I)yrinate diamide  (cytosol)

21. adenosylcobyric acid:(R)-1-aminopropan-2-ol ligase (ADP-forming), EC 6.3.1.10
   ADP + Phosphate + H+ + Adenosyl cobinamide -> ATP + 1-Aminopropan-2-ol + Adenosylcobyric acid  (cytosol)

22. adenosylcobyric acid synthase (glutamine-hydrolysing), EC 6.3.5.10
   4 ADP + 4 Phosphate + 4 L-Glutamate + 4 H+ + Adenosylcobyric acid -> 4 H2O + 4 ATP + 4 L-Glutamine + Adenosyl cobyrinate diamide  (cytosol)

23. Adenosyl cobinamide kinase, EC 2.7.1.156
   ATP + Adenosyl cobinamide -> ADP + H+ + Adenosyl cobinamide phosphate  (cytosol)

24. Adenosyl cobinamide phosphate guanyltransferase, EC 2.7.7.62
   GTP + Adenosyl cobinamide phosphate -> PPi + H+ + Adenosylcobinamide-GDP  (cytosol)